# Metabolic pathways - Labrenzia sp. CP4 (part 7 of 9)
KEGG pathway lap01100
Organism: Labrenzia sp. CP4 (Prokaryotes > Bacteria > Alphaproteobacteria > Labrenzia)
Derived from the reference map by orthology, which does not show that the pathway is active here.
Only part of this genome's gene assignments is listed here.

Further reactions
  D-Glutamate <=> D-Glutamine. D-Glutamine + H2O <=> D-Glutamate + Ammonia (R01579, EC 3.5.1.2). Catalysed by glutaminase: ACP90_25760; phosphoribosylformylglycinamidine synthase subunit PurQ / glutaminase: ACP90_11195.
  (3S)-Citramalyl-CoA <=> (S)-2-Methylmalate. Succinyl-CoA + (S)-2-Methylmalate <=> Succinate + (3S)-Citramalyl-CoA (R03154, EC 2.8.3.22). Catalysed by itaconate CoA-transferase: ACP90_10510.
  Succinate semialdehyde <=> 2,4-Dihydroxyhept-2-enedioate. Succinate semialdehyde + Pyruvate <=> 2,4-Dihydroxyhept-2-enedioate (R01647, EC 4.1.2.52). Catalysed by 4-hydroxy-2-oxoheptanedioate aldolase: ACP90_04025, ACP90_06655, ACP90_11225.
  4-Hydroxybutanoic acid <=> Succinate semialdehyde. 4-Hydroxybutanoic acid + NAD+ <=> Succinate semialdehyde + NADH + H+ (R01644, EC 1.1.1.61). Catalysed by 4-hydroxybutyrate dehydrogenase: ACP90_24770.
  2-Methylpropanoyl-CoA <=> 2-Methylprop-2-enoyl-CoA. 2-Methylpropanoyl-CoA + Acceptor <=> 2-Methylprop-2-enoyl-CoA + Reduced acceptor (R02661, EC 1.3.8.7). Catalysed by acyl-CoA dehydrogenase: ACP90_08785, ACP90_10515, ACP90_18575, ACP90_20925, ACP90_26700.
  2-Methylprop-2-enoyl-CoA <=> (S)-3-Hydroxyisobutyryl-CoA. 2-Methylprop-2-enoyl-CoA + H2O <=> (S)-3-Hydroxyisobutyryl-CoA (R04224, EC 4.2.1.17). Catalysed by enoyl-CoA hydratase: ACP90_26290; 3-hydroxyacyl-CoA dehydrogenase / enoyl-CoA hydratase / 3-hydroxybutyryl-CoA epimerase: ACP90_21660.
  (S)-3-Hydroxyisobutyrate <=> (S)-Methylmalonate semialdehyde. (S)-3-Hydroxyisobutyrate + NAD+ <=> (S)-Methylmalonate semialdehyde + NADH + H+ (R05066, EC 1.1.1.31). Catalysed by 3-hydroxyisobutyrate dehydrogenase: ACP90_11095, ACP90_18040, ACP90_21350.
  (S)-Methylmalonate semialdehyde <=> Propanoyl-CoA. (S)-Methylmalonate semialdehyde + CoA + NAD+ <=> Propanoyl-CoA + CO2 + NADH + H+ (R00935, EC 1.2.1.27). Catalysed by malonate-semialdehyde dehydrogenase (acetylating) / methylmalonate-semialdehyde dehydrogenase: ACP90_16580.
  (S)-Methylmalonate semialdehyde <=> Methylmalonate. (S)-Methylmalonate semialdehyde + NAD+ + H2O <=> Methylmalonate + NADH + H+ (R03869, EC 1.2.1.3). Catalysed by aldehyde dehydrogenase (NAD+): ACP90_03620, ACP90_11100, ACP90_18640, ACP90_22070.
  (S)-Methylmalonate semialdehyde <=> L-3-Aminoisobutanoate. L-Alanine + (S)-Methylmalonate semialdehyde <=> Pyruvate + L-3-Aminoisobutanoate (R04187, EC 2.6.1.18). Catalysed by beta-alanine--pyruvate transaminase: ACP90_14505, ACP90_18700, ACP90_27300.
  Phenylpyruvate <=> 2-Hydroxyphenylacetate. Phenylpyruvate + Oxygen <=> 2-Hydroxyphenylacetate + CO2 (R01372, EC 1.13.11.27). Catalysed by 4-hydroxyphenylpyruvate dioxygenase: ACP90_00260.
  D-Phenylalanine <=> Phenylpyruvate. D-Phenylalanine + 2-Oxoglutarate <=> Phenylpyruvate + D-Glutamate (R01582, EC 2.6.1.21). Catalysed by D-alanine transaminase: ACP90_14455.
  3-Fumarylpyruvate <=> Fumarate + Pyruvate. 3-Fumarylpyruvate + H2O <=> Fumarate + Pyruvate (R01085, EC 3.7.1.20). Catalysed by fumarylpyruvate hydrolase: ACP90_07310.
  L-Phenylalanine <=> N-Acetyl-L-phenylalanine. Acetyl-CoA + L-Phenylalanine <=> CoA + N-Acetyl-L-phenylalanine (R00693, EC 2.3.1.53). Catalysed by L-phenylalanine/L-methionine N-acetyltransferase: ACP90_19235.
  L-Phenylalanine <=> 2-Phenylacetamide. L-Phenylalanine + Oxygen <=> 2-Phenylacetamide + CO2 (R00698, EC 1.11.1.21). Catalysed by catalase-peroxidase: ACP90_20025.
  L-Phenylalanine <=> Phenethylamine. L-Phenylalanine <=> Phenethylamine + CO2 (R00699, EC 4.1.1.28). Catalysed by aromatic-L-amino-acid/L-tryptophan decarboxylase: ACP90_06670.
  L-Tyrosine + 3,4-Dihydroxy-L-phenylalanine <=> Dopaquinone. 3,4-Dihydroxy-L-phenylalanine + L-Tyrosine + Oxygen <=> Dopaquinone + 3,4-Dihydroxy-L-phenylalanine + H2O (R02078, EC 1.14.18.1). Catalysed by tyrosinase: ACP90_13425.
  4-Hydroxyphenylacetate <=> 3,4-Dihydroxyphenylacetate. 4-Hydroxyphenylacetate + Oxygen + NADH + H+ <=> 3,4-Dihydroxyphenylacetate + NAD+ + H2O (R02698, EC 1.14.14.9). Catalysed by 4-hydroxyphenylacetate 3-monooxygenase: ACP90_16480.
  Mandelonitrile <=> Prunasin. Prunasin + H2O <=> Mandelonitrile + D-Glucose (R02558, EC 3.2.1.21). Catalysed by beta-glucosidase: ACP90_09440.
  Prunasin <=> Amygdalin. Prunasin + D-Glucose <=> Amygdalin + H2O (R02985, EC 3.2.1.21). Catalysed by beta-glucosidase: ACP90_09440.
  Quercetin <=> Isoquercitrin. Isoquercitrin + H2O <=> Quercetin + beta-D-Glucose (R13065, EC 3.2.1.21). Catalysed by beta-glucosidase: ACP90_09440.
  4-Hydroxy-3-methoxy-benzaldehyde <=> Vanillate. 4-Hydroxy-3-methoxy-benzaldehyde + NAD+ + H2O <=> Vanillate + NADH + H+ (R05699, EC 1.2.1.67). Catalysed by vanillin dehydrogenase: ACP90_21045.
  Ferulate <=> Feruloyl-CoA. Ferulate + CoA + ATP <=> Feruloyl-CoA + Products of ATP breakdown (R05744, EC 6.2.1.34). Catalysed by trans-feruloyl-CoA synthase: ACP90_06335.
  4-Coumaryl alcohol <=> p-Hydroxyphenyl lignin (R04007, EC 1.11.1.21). Catalysed by catalase-peroxidase: ACP90_20025.
  Coniferyl alcohol <=> Guaiacyl lignin (R02596, EC 1.11.1.21). Catalysed by catalase-peroxidase: ACP90_20025.
  Sinapyl alcohol <=> Syringyl lignin (R03919, EC 1.11.1.21). Catalysed by catalase-peroxidase: ACP90_20025.
  Itaconate <=> Itaconyl-CoA. ATP + Itaconate + CoA <=> ADP + Orthophosphate + Itaconyl-CoA (R02404, EC 6.2.1.5). Catalysed by succinyl-CoA synthetase alpha subunit: ACP90_25635; succinyl-CoA synthetase beta subunit: sucC.
  Itaconate <=> Itaconyl-CoA. Succinyl-CoA + Itaconate <=> Succinate + Itaconyl-CoA (R02407, EC 2.8.3.-). Catalysed by itaconate CoA-transferase: ACP90_10510.
  Glycerone phosphate <=> Methylglyoxal. Glycerone phosphate <=> Methylglyoxal + Orthophosphate (R01016, EC 4.2.3.3). Catalysed by methylglyoxal synthase: ACP90_24515.
  2-Deoxy-5-keto-D-gluconic acid 6-phosphate <=> 2-Deoxy-5-keto-D-gluconic acid. 2-Deoxy-5-keto-D-gluconic acid + ATP <=> 2-Deoxy-5-keto-D-gluconic acid 6-phosphate + ADP (R05661, EC 2.7.1.92). Catalysed by 5-dehydro-2-deoxygluconokinase: ACP90_05405.
  D-Ribulose 5-phosphate <=> D-Ribulose. ATP + D-Ribulose <=> ADP + D-Ribulose 5-phosphate (R01526, EC 2.7.1.47). Catalysed by D-ribulokinase: ACP90_03680.
  D-Ribulose <=> Ribitol. Ribitol + NAD+ <=> D-Ribulose + NADH + H+ (R01895, EC 1.1.1.56). Catalysed by ribitol 2-dehydrogenase: ACP90_03685.
  GTP <=> GMP. GTP + H2O <=> GMP + Diphosphate (R00426, EC 3.6.1.9). Catalysed by nucleoside triphosphate diphosphatase: ACP90_14470.
  GTP <=> Guanosine 3'-diphosphate 5'-triphosphate. ATP + GTP <=> AMP + Guanosine 3'-diphosphate 5'-triphosphate (R00429, EC 2.7.6.5). Catalysed by GTP diphosphokinase / guanosine-3',5'-bis(diphosphate) 3'-diphosphatase: ACP90_18105.
  Guanosine 3'-diphosphate 5'-triphosphate <=> Guanosine 3',5'-bis(diphosphate). Guanosine 3'-diphosphate 5'-triphosphate + H2O <=> Guanosine 3',5'-bis(diphosphate) + Orthophosphate (R03409, EC 3.6.1.11, 3.6.1.40). Catalysed by exopolyphosphatase / guanosine-5'-triphosphate,3'-diphosphate pyrophosphatase: ACP90_14900, ACP90_16960.
  Guanosine 3',5'-bis(diphosphate) <=> GDP. Guanosine 3',5'-bis(diphosphate) + H2O <=> GDP + Diphosphate (R00336, EC 3.1.7.2). Catalysed by GTP diphosphokinase / guanosine-3',5'-bis(diphosphate) 3'-diphosphatase: ACP90_18105.
  GDP <=> GTP. GTP + Pyruvate <=> GDP + Phosphoenolpyruvate (R00430, EC 2.7.1.40). Catalysed by pyruvate kinase: ACP90_04555.
  GTP <=> 3',5'-Cyclic GMP. GTP <=> 3',5'-Cyclic GMP + Diphosphate (R00434, EC 4.6.1.1). Catalysed by adenylate cyclase: ACP90_00095, ACP90_01690, ACP90_03375, ACP90_11125, ACP90_11525, ACP90_11530, ACP90_12805, ACP90_13200, ACP90_13230, ACP90_13420, ACP90_15855, ACP90_19175, ACP90_19310, ACP90_23880, ACP90_27190.
  Guanine <=> GMP. GMP + Diphosphate <=> Guanine + 5-Phospho-alpha-D-ribose 1-diphosphate (R01229, EC 2.4.2.22, 2.4.2.8). Catalysed by hypoxanthine phosphoribosyltransferase: ACP90_01185; xanthine phosphoribosyltransferase: ACP90_12135.
  Xanthine <=> Xanthosine 5'-phosphate. Xanthosine 5'-phosphate + Diphosphate <=> Xanthine + 5-Phospho-alpha-D-ribose 1-diphosphate (R02142, EC 2.4.2.22, 2.4.2.8). Catalysed by hypoxanthine phosphoribosyltransferase: ACP90_01185; xanthine phosphoribosyltransferase: ACP90_12135.
  Xanthosine 5'-phosphate <=> Xanthosine. Xanthosine 5'-phosphate + H2O <=> Xanthosine + Orthophosphate (R02719, EC 3.1.3.5). Catalysed by 5'/3'-nucleotidase: ACP90_15125; 5'-nucleotidase / UDP-sugar diphosphatase: ACP90_20300.
  Xanthosine <=> Xanthine. Xanthosine + Orthophosphate <=> Xanthine + alpha-D-Ribose 1-phosphate (R02297, EC 2.4.2.1). Catalysed by purine-nucleoside phosphorylase: ACP90_24465.
  dGTP <=> dGMP. dGTP + H2O <=> dGMP + Diphosphate (R01855, EC 3.6.1.-). Catalysed by XTP/dITP diphosphohydrolase: ACP90_00550.
  dGTP <=> Deoxyguanosine. dGTP + H2O <=> Deoxyguanosine + Triphosphate (R01856, EC 3.1.5.1). Catalysed by dGTPase: ACP90_15195.
  Deoxyguanosine <=> dGMP. dGMP + H2O <=> Deoxyguanosine + Orthophosphate (R01968, EC 3.1.3.5, 3.1.3.89). Catalysed by 5'/3'-nucleotidase: ACP90_15125; 5'-nucleotidase: ACP90_22485; 5'-nucleotidase / UDP-sugar diphosphatase: ACP90_20300.
  Deoxyguanosine <=> Guanine. Deoxyguanosine + Orthophosphate <=> Guanine + 2-Deoxy-D-ribose 1-phosphate (R01969, EC 2.4.2.1). Catalysed by purine-nucleoside phosphorylase: ACP90_24465.
  Dihydrofolate <=> Folate. Dihydrofolate + NAD+ <=> Folate + NADH + H+ (R02235, EC 1.5.1.3). Catalysed by dihydrofolate reductase: ACP90_09455.
  Folate <=> Tetrahydrofolate. Tetrahydrofolate + 2 NAD+ <=> Folate + 2 NADH + 2 H+ (R00937, EC 1.5.1.3). Catalysed by dihydrofolate reductase: ACP90_09455.
  Tetrahydrofolate <=> 10-Formyltetrahydrofolate. 10-Formyltetrahydrofolate + H2O <=> Formate + Tetrahydrofolate (R00944, EC 3.5.1.10). Catalysed by formyltetrahydrofolate deformylase: ACP90_00065.
  Folinic acid <=> 5,10-Methenyltetrahydrofolate. ATP + Folinic acid + H+ <=> ADP + Orthophosphate + 5,10-Methenyltetrahydrofolate (R02301, EC 6.3.3.2). Catalysed by 5-formyltetrahydrofolate cyclo-ligase: ACP90_04810, ACP90_19380.
  Tetrahydrofolate <=> 10-Formyltetrahydrofolate. L-Methionyl-tRNA + 10-Formyltetrahydrofolate <=> Tetrahydrofolate + N-Formylmethionyl-tRNA (R03940, EC 2.1.2.9). Catalysed by methionyl-tRNA formyltransferase: ACP90_24280.
  Tetrahydrofolate <=> 5,10-Methenyltetrahydrofolate. 5'-Phosphoribosylglycinamide + 5,10-Methenyltetrahydrofolate + H2O <=> 5'-Phosphoribosyl-N-formylglycinamide + Tetrahydrofolate (R04326, EC 2.1.2.2). Catalysed by phosphoribosylglycinamide formyltransferase 1: ACP90_16985.
  Folate <=> Tetrahydrofolate. Tetrahydrofolate + 2 NADP+ <=> Folate + 2 NADPH + 2 H+ (R00940, EC 1.5.1.3). Catalysed by dihydrofolate reductase: ACP90_09455.
  Dihydrofolate <=> Folate. Dihydrofolate + NADP+ <=> Folate + NADPH + H+ (R02236, EC 1.5.1.3). Catalysed by dihydrofolate reductase: ACP90_09455.
  L-Methionine <=> Methanethiol. O-Acetyl-L-homoserine + Methanethiol <=> L-Methionine + Acetate (R00651, EC 2.5.1.49). Catalysed by O-acetylhomoserine (thiol)-lyase: ACP90_17795.
  Methanethiol <=> Hydrogen sulfide. Methanethiol + Oxygen + H2O <=> Hydrogen sulfide + Formaldehyde + Hydrogen peroxide (R01851, EC 1.8.3.4). Catalysed by methanethiol oxidase: ACP90_18425.
  Thiosulfate <=> Sulfite. Thiosulfate + Cyanide ion <=> Sulfite + Thiocyanate (R01931, EC 2.8.1.1). Catalysed by thiosulfate/3-mercaptopyruvate sulfurtransferase: ACP90_02640, sseA.
  AMP <=> Adenine. AMP + H2O <=> Adenine + D-Ribose 5-phosphate (R00182, EC 3.2.2.4). Catalysed by AMP nucleosidase: ACP90_22755.
  Adenosine <=> Adenine. Adenosine + Orthophosphate <=> Adenine + alpha-D-Ribose 1-phosphate (R01561, EC 2.4.2.1). Catalysed by purine-nucleoside phosphorylase: ACP90_24465; purine-nucleoside/S-methyl-5'-thioadenosine phosphorylase / adenosine deaminase: ACP90_07405.
  AMP <=> Adenine. AMP + Diphosphate <=> Adenine + 5-Phospho-alpha-D-ribose 1-diphosphate (R00190, EC 2.4.2.7). Catalysed by adenine phosphoribosyltransferase: ACP90_07250.
  ATP <=> AMP. ATP + H2O <=> AMP + Diphosphate (R00087, EC 3.6.1.9). Catalysed by nucleoside triphosphate diphosphatase: ACP90_14470.
  ATP <=> 3',5'-Cyclic AMP. ATP <=> 3',5'-Cyclic AMP + Diphosphate (R00089, EC 4.6.1.1). Catalysed by adenylate cyclase: ACP90_00095, ACP90_01690, ACP90_03375, ACP90_11125, ACP90_11525, ACP90_11530, ACP90_12805, ACP90_13200, ACP90_13230, ACP90_13420, ACP90_15855, ACP90_19175, ACP90_19310, ACP90_23880, ACP90_27190.
  3',5'-Cyclic AMP <=> AMP. 3',5'-Cyclic AMP + H2O <=> AMP (R00191, EC 3.1.4.53). Catalysed by 3',5'-cyclic-AMP phosphodiesterase: ACP90_01800, ACP90_06090, ACP90_15620, ACP90_17085.
  dATP <=> dADP. dATP + Pyruvate <=> dADP + Phosphoenolpyruvate (R01138, EC 2.7.1.40). Catalysed by pyruvate kinase: ACP90_04555.
  dADP <=> dAMP. ATP + dAMP <=> ADP + dADP (R01547, EC 2.7.4.3). Catalysed by adenylate kinase: ACP90_12765.
  dAMP <=> Deoxyadenosine. dAMP + H2O <=> Deoxyadenosine + Orthophosphate (R02088, EC 3.1.3.5, 3.1.3.89). Catalysed by 5'/3'-nucleotidase: ACP90_15125; 5'-nucleotidase: ACP90_22485; 5'-nucleotidase / UDP-sugar diphosphatase: ACP90_20300.
  Deoxyadenosine <=> Deoxyinosine. Deoxyadenosine + H2O <=> Deoxyinosine + Ammonia (R02556, EC 3.5.4.4). Catalysed by adenosine deaminase: ACP90_24445.
  Deoxyadenosine <=> Adenine. Deoxyadenosine + Orthophosphate <=> Adenine + 2-Deoxy-D-ribose 1-phosphate (R02557, EC 2.4.2.1). Catalysed by purine-nucleoside phosphorylase: ACP90_24465.
  L-Methionine <=> Methanethiol. L-Methionine + H2O <=> Methanethiol + Ammonia + 2-Oxobutanoate (R00654, EC 4.4.1.11). Catalysed by methionine-gamma-lyase: ACP90_18765.
  Cob(I)yrinate a,c diamide <=> Adenosyl cobyrinate a,c diamide. Cob(I)yrinate a,c diamide + ATP <=> Adenosyl cobyrinate a,c diamide + Triphosphate (R05220, EC 2.5.1.17). Catalysed by cob(I)alamin adenosyltransferase: ACP90_01090; cob(I)alamin adenosyltransferase: ACP90_15360.
  1-(5'-Phosphoribosyl)-5-amino-4-imidazolecarboxamide <=> 5-Amino-4-imidazolecarboxyamide. 1-(5'-Phosphoribosyl)-5-amino-4-imidazolecarboxamide + Diphosphate <=> 5-Amino-4-imidazolecarboxyamide + 5-Phospho-alpha-D-ribose 1-diphosphate (R04378, EC 2.4.2.7). Catalysed by adenine phosphoribosyltransferase: ACP90_07250.
  Hypoxanthine <=> Adenine. Adenine + H2O <=> Hypoxanthine + Ammonia (R01244, EC 3.5.4.2). Catalysed by adenine deaminase: ACP90_09955.
  Hypoxanthine <=> Deoxyinosine. Deoxyinosine + Orthophosphate <=> Hypoxanthine + 2-Deoxy-D-ribose 1-phosphate (R02748, EC 2.4.2.1). Catalysed by purine-nucleoside phosphorylase: ACP90_24465.
  IMP <=> Hypoxanthine. IMP + Diphosphate <=> Hypoxanthine + 5-Phospho-alpha-D-ribose 1-diphosphate (R01132, EC 2.4.2.8). Catalysed by hypoxanthine phosphoribosyltransferase: ACP90_01185.
  Dimethylallyl diphosphate <=> tRNA containing 6-isopentenyladenosine. Dimethylallyl diphosphate + tRNA adenine <=> Diphosphate + tRNA containing 6-isopentenyladenosine (R01122, EC 2.5.1.75). Catalysed by tRNA dimethylallyltransferase: ACP90_09490.
  3-Methyl-2-oxobutanoic acid <=> L-Valine. L-Valine + H2O + NAD+ <=> 3-Methyl-2-oxobutanoic acid + Ammonia + NADH + H+ (R01434, EC 1.4.1.9). Catalysed by leucine dehydrogenase: ACP90_04310.
  (S)-3-Methyl-2-oxopentanoic acid <=> L-Isoleucine. L-Isoleucine + NAD+ + H2O <=> (S)-3-Methyl-2-oxopentanoic acid + Ammonia + NADH + H+ (R02196, EC 1.4.1.9). Catalysed by leucine dehydrogenase: ACP90_04310.
  alpha-D-Glucose <=> D-Fructose (R00878, EC 5.3.1.5). Catalysed by xylose isomerase: ACP90_26850.
  D-Fructose <=> D-Fructose 6-phosphate. ATP + D-Fructose <=> ADP + D-Fructose 6-phosphate (R00760, EC 2.7.1.4). Catalysed by fructokinase: ACP90_09930, ACP90_16635.
  D-Fructose 1-phosphate <=> Glycerone phosphate. D-Fructose 1-phosphate <=> Glycerone phosphate + D-Glyceraldehyde (R02568, EC 4.1.2.13). Catalysed by fructose-bisphosphate aldolase, class II: ACP90_04760.
  D-Mannose <=> D-Mannose 6-phosphate. Protein N(pi)-phospho-L-histidine + D-Mannose <=> Protein histidine + D-Mannose 6-phosphate (R02630, EC 2.7.1.191). Catalysed by mannose PTS system EIIA component: ACP90_25465.
  alpha-D-Glucose <=> beta-D-Glucose (R01602, EC 5.1.3.3). Catalysed by aldose 1-epimerase: ACP90_24200, ACP90_24410.
  beta-D-Glucose <=> beta-D-Glucose 6-phosphate. ATP + beta-D-Glucose <=> ADP + beta-D-Glucose 6-phosphate (R01600, EC 2.7.1.2). Catalysed by glucokinase: ACP90_24520, ACP90_27105.
  alpha-D-Glucose 6-phosphate <=> alpha-D-Glucose. Protein N(pi)-phospho-L-histidine + D-Glucose <=> Protein histidine + alpha-D-Glucose 6-phosphate (R02738, EC 2.7.1.199). Catalysed by sugar PTS system EIIA component: ACP90_15860.
  CTP <=> CMP. CTP + H2O <=> CMP + Diphosphate (R00515, EC 3.6.1.9). Catalysed by nucleoside triphosphate diphosphatase: ACP90_14470.
  CMP <=> Cytidine. CMP + H2O <=> Cytidine + Orthophosphate (R00511, EC 3.1.3.5). Catalysed by 5'/3'-nucleotidase: ACP90_15125; 5'-nucleotidase / UDP-sugar diphosphatase: ACP90_20300.
  Cytidine <=> Uridine. Cytidine + H2O <=> Uridine + Ammonia (R01878, EC 3.5.4.5). Catalysed by cytidine deaminase: ACP90_24470.
  Uracil <=> Cytosine. Cytosine + H2O <=> Uracil + Ammonia (R00974, EC 3.5.4.1). Catalysed by cytosine/creatinine deaminase: ACP90_07365, ACP90_12475, ACP90_26910.
  Uracil <=> Pseudouridine 5'-phosphate. Uracil + D-Ribose 5-phosphate <=> Pseudouridine 5'-phosphate + H2O (R01055, EC 4.2.1.70). Catalysed by pseudouridylate synthase: ACP90_10820.
  CDP <=> CMP. ATP + CMP <=> ADP + CDP (R00512, EC 2.7.4.25). Catalysed by CMP/dCMP kinase: ACP90_25310.
  dCTP <=> dUTP. dCTP + H2O <=> dUTP + Ammonia (R02325, EC 3.5.4.13). Catalysed by dCTP deaminase: ACP90_21755.
  dUDP <=> dUMP. ATP + dUMP <=> ADP + dUDP (R02098, EC 2.7.4.9). Catalysed by dTMP kinase: ACP90_14560.
  D-Lysine <=> 6-Amino-2-oxohexanoate. D-Lysine + 2-Oxo acid <=> 6-Amino-2-oxohexanoate + D-Amino acid (R02851, EC 2.6.1.21). Catalysed by D-alanine transaminase: ACP90_14455.
  L-Serine <=> Dehydroalanine. L-Serine <=> Dehydroalanine + H2O (R00590, EC 4.3.1.17). Catalysed by L-serine dehydratase: ACP90_24005.
  L-Serine <=> 5,10-Methylenetetrahydromethanopterin. L-Serine + 5,6,7,8-Tetrahydromethanopterin <=> 5,10-Methylenetetrahydromethanopterin + Glycine + H2O (R09099, EC 2.1.2.1). Catalysed by glycine hydroxymethyltransferase: glyA, ACP90_21490.
  N-Acetyl-D-glucosamine <=> N-Acetyl-alpha-D-glucosamine 1-phosphate. N-Acetyl-D-glucosamine + ATP <=> N-Acetyl-alpha-D-glucosamine 1-phosphate + ADP (R08968, EC 2.7.1.162, 2.7.1.-). Catalysed by N-acetylmuramate 1-kinase: ACP90_25440.
  Chitobiose <=> N-Acetyl-D-glucosamine. Chitobiose + H2O <=> 2 N-Acetyl-D-glucosamine (R00022, EC 3.2.1.52). Catalysed by beta-N-acetylhexosaminidase: ACP90_15165; hexosaminidase: ACP90_15475.
  Uroporphyrinogen I <=> Coproporphyrinogen I. Uroporphyrinogen I <=> Coproporphyrinogen I + 4 CO2 (R04972, EC 4.1.1.37). Catalysed by uroporphyrinogen decarboxylase: ACP90_00820.
  Heme <=> Heme O. Heme + H2O + trans,trans-Farnesyl diphosphate <=> Heme O + Diphosphate (R07411, EC 2.5.1.141). Catalysed by heme o synthase: ACP90_22975.
  Heme O <=> Heme A. Heme O + H2O + 2 Acceptor <=> Heme A + 2 Reduced acceptor (R07412, EC 1.17.99.9). Catalysed by heme a synthase: ACP90_17800.
  L-Proline <=> 1-Pyrroline-2-carboxylate. L-Proline + NAD+ <=> 1-Pyrroline-2-carboxylate + NADH + H+ (R01246, EC 1.5.1.49). Catalysed by 1-pyrroline-2-carboxylate reductase [NAD(P)H]: ACP90_25405.
  L-Proline <=> 1-Pyrroline-2-carboxylate. L-Proline + NADP+ <=> 1-Pyrroline-2-carboxylate + NADPH + H+ (R01249, EC 1.5.1.49). Catalysed by 1-pyrroline-2-carboxylate reductase [NAD(P)H]: ACP90_25405.
  Hydroxyproline <=> L-1-Pyrroline-3-hydroxy-5-carboxylate. Hydroxyproline + NAD+ <=> L-1-Pyrroline-3-hydroxy-5-carboxylate + NADH + H+ (R03291, EC 1.5.1.2). Catalysed by pyrroline-5-carboxylate reductase: ACP90_03855, ACP90_07430, ACP90_21715.
  Hydroxyproline <=> L-1-Pyrroline-3-hydroxy-5-carboxylate. Hydroxyproline + NADP+ <=> L-1-Pyrroline-3-hydroxy-5-carboxylate + NADPH + H+ (R03293, EC 1.5.1.2). Catalysed by pyrroline-5-carboxylate reductase: ACP90_03855, ACP90_07430, ACP90_21715.
  alpha-D-Ribose 1-phosphate <=> D-Ribose 5-phosphate (R01057, EC 5.4.2.2, 5.4.2.7). Catalysed by phosphopentomutase: ACP90_24450; phosphomannomutase / phosphoglucomutase: ACP90_24415.
  UMP <=> UTP. UTP + H2O <=> UMP + Diphosphate (R00662, EC 3.6.1.9). Catalysed by nucleoside triphosphate diphosphatase: ACP90_14470.
  UMP <=> Uridine. UMP + H2O <=> Uridine + Orthophosphate (R00963, EC 3.1.3.5). Catalysed by 5'/3'-nucleotidase: ACP90_15125; 5'-nucleotidase / UDP-sugar diphosphatase: ACP90_20300.
  UMP <=> Uracil. UMP + Diphosphate <=> Uracil + 5-Phospho-alpha-D-ribose 1-diphosphate (R00966, EC 2.4.2.9). Catalysed by uracil phosphoribosyltransferase: ACP90_24430.
  Thiamin diphosphate <=> Thiamin monophosphate. Thiamin diphosphate + H2O <=> Thiamin monophosphate + Orthophosphate (R00615, EC 3.6.1.-). Catalysed by ribosome biogenesis GTPase / thiamine phosphate phosphatase: ACP90_00210.
  Thiamin diphosphate <=> Thiamin triphosphate. Thiamin diphosphate + ADP <=> Thiamin triphosphate + AMP (R11319, EC 2.7.4.3). Catalysed by adenylate kinase: ACP90_12765.
  Inositol 1-phosphate <=> myo-Inositol. Inositol 1-phosphate + H2O <=> myo-Inositol + Orthophosphate (R01185, EC 3.1.3.25). Catalysed by myo-inositol-1(or 4)-monophosphatase: ACP90_03150, ACP90_04740, ACP90_17320, ACP90_23040.
  myo-Inositol <=> 2,4,6/3,5-Pentahydroxycyclohexanone. myo-Inositol + NAD+ <=> 2,4,6/3,5-Pentahydroxycyclohexanone + NADH + H+ (R01183, EC 1.1.1.18). Catalysed by myo-inositol 2-dehydrogenase / D-chiro-inositol 1-dehydrogenase: ACP90_05430.
  2,4,6/3,5-Pentahydroxycyclohexanone <=> 3D-3,5/4-Trihydroxycyclohexane-1,2-dione. 2,4,6/3,5-Pentahydroxycyclohexanone <=> 3D-3,5/4-Trihydroxycyclohexane-1,2-dione + H2O (R02782, EC 4.2.1.44). Catalysed by inosose dehydratase: ACP90_05395.
  3D-3,5/4-Trihydroxycyclohexane-1,2-dione <=> 5-Deoxy-D-glucuronate. 3D-3,5/4-Trihydroxycyclohexane-1,2-dione + H2O <=> 5-Deoxy-D-glucuronate (R08603, EC 3.7.1.22). Catalysed by 3D-(3,5/4)-trihydroxycyclohexane-1,2-dione acylhydrolase (decyclizing): ACP90_05400.
  5-Deoxy-D-glucuronate <=> 2-Deoxy-5-keto-D-gluconic acid (R08503, EC 5.3.1.30). Catalysed by 5-deoxy-glucuronate isomerase: ACP90_05390.
  Menaquinone <=> Menaquinol. Menaquinone + H+ + NADH <=> Menaquinol + NAD+ (R02964, EC 1.6.5.2). Catalysed by NAD(P)H dehydrogenase (quinone): ACP90_01275, ACP90_10360, ACP90_11930; NAD(P)H dehydrogenase (quinone): ACP90_03280; NAD(P)H dehydrogenase (quinone): ACP90_11800.
  4-Hydroxybenzoate <=> 3,4-Dihydroxybenzoate. 4-Hydroxybenzoate + Oxygen + NADPH + H+ <=> 3,4-Dihydroxybenzoate + NADP+ + H2O (R01298, EC 1.14.13.2). Catalysed by p-hydroxybenzoate 3-monooxygenase: ACP90_27115.
  2-Polyprenyl-6-methoxyphenol <=> 2-Polyprenyl-6-methoxy-1,4-benzoquinone. 2-Polyprenyl-6-methoxyphenol + Oxygen <=> 2-Polyprenyl-6-methoxy-1,4-benzoquinone + H2O (R08773, EC 1.14.13.-). Catalysed by 2-octaprenyl-6-methoxyphenol hydroxylase: ACP90_01075.
  2-Polyprenyl-6-methoxy-1,4-benzoquinone <=> 2-Polyprenyl-3-methyl-6-methoxy-1,4-benzoquinone. 2-Polyprenyl-6-methoxy-1,4-benzoquinone + S-Adenosyl-L-methionine <=> 2-Polyprenyl-3-methyl-6-methoxy-1,4-benzoquinone + S-Adenosyl-L-homocysteine (R08774). Catalysed by demethylmenaquinone methyltransferase / 2-methoxy-6-polyprenyl-1,4-benzoquinol methylase: ACP90_26275.
  Links Ubiquinol and Ubiquinone. 2 Ubiquinol + Oxygen + 4 H+ <=> 2 Ubiquinone + 2 H2O + 4 H+ (R11325, EC 7.1.1.7). Catalysed by cytochrome bd ubiquinol oxidase subunit I: ACP90_16555; cytochrome bd ubiquinol oxidase subunit II: ACP90_16550.
  Links Ubiquinol and Ubiquinone. 2 Ubiquinol + Oxygen + 8 H+ <=> 2 Ubiquinone + 2 H2O + 8 H+ (R11335, EC 7.1.1.3). Catalysed by cytochrome o ubiquinol oxidase subunit II: ACP90_12510; cytochrome o ubiquinol oxidase subunit I: ACP90_12515.
  Carboxynorspermidine <=> Norspermidine. Carboxynorspermidine <=> Norspermidine + CO2 (R09082, EC 4.1.1.96). Catalysed by carboxynorspermidine decarboxylase: ACP90_26430.
  meso-2,6-Diaminoheptanedioate <=> UDP-N-acetylmuramoyl-L-alanyl-gamma-D-glutamyl-meso-2,6-diaminopimelate. ATP + UDP-N-acetylmuramoyl-L-alanyl-D-glutamate + meso-2,6-Diaminoheptanedioate <=> ADP + Orthophosphate + UDP-N-acetylmuramoyl-L-alanyl-gamma-D-glutamyl-meso-2,6-diaminopimelate (R02788, EC 6.3.2.13). Catalysed by UDP-N-acetylmuramoyl-L-alanyl-D-glutamate--2,6-diaminopimelate ligase: ACP90_09265.
  UDP-N-acetylmuramoyl-L-alanyl-gamma-D-glutamyl-meso-2,6-diaminopimelate <=> UDP-N-acetylmuramoyl-L-alanyl-D-glutamyl-6-carboxy-L-lysyl-D-alanyl-D-alanine. ATP + UDP-N-acetylmuramoyl-L-alanyl-gamma-D-glutamyl-meso-2,6-diaminopimelate + D-Alanyl-D-alanine <=> ADP + Orthophosphate + UDP-N-acetylmuramoyl-L-alanyl-D-glutamyl-6-carboxy-L-lysyl-D-alanyl-D-alanine (R04617, EC 6.3.2.10). Catalysed by UDP-N-acetylmuramoyl-tripeptide--D-alanyl-D-alanine ligase: ACP90_09270.
  UDP-N-acetylmuramoyl-L-alanyl-D-glutamyl-6-carboxy-L-lysyl-D-alanyl-D-alanine <=> Undecaprenyl-diphospho-N-acetylmuramoyl-L-alanyl-D-glutamyl-meso-2,6-diaminopimeloyl-D-alanyl-D-alanine. UDP-N-acetylmuramoyl-L-alanyl-D-glutamyl-6-carboxy-L-lysyl-D-alanyl-D-alanine + di-trans,poly-cis-Undecaprenyl phosphate <=> UMP + Undecaprenyl-diphospho-N-acetylmuramoyl-L-alanyl-D-glutamyl-meso-2,6-diaminopimeloyl-D-alanyl-D-alanine (R05630, EC 2.7.8.13). Catalysed by phospho-N-acetylmuramoyl-pentapeptide-transferase: mraY (ACP90_09275).
  Undecaprenyl-diphospho-N-acetylmuramoyl-L-alanyl-D-glutamyl-meso-2,6-diaminopimeloyl-D-alanyl-D-alanine <=> Undecaprenyl-diphospho-N-acetylmuramoyl-(N-acetylglucosamine)-L-alanyl-D-glutamyl-meso-2,6-diaminopimeloyl-D-alanyl-D-alanine. Undecaprenyl-diphospho-N-acetylmuramoyl-L-alanyl-D-glutamyl-meso-2,6-diaminopimeloyl-D-alanyl-D-alanine + UDP-N-acetyl-alpha-D-glucosamine <=> Undecaprenyl-diphospho-N-acetylmuramoyl-(N-acetylglucosamine)-L-alanyl-D-glutamyl-meso-2,6-diaminopimeloyl-D-alanyl-D-alanine + UDP (R05032, EC 2.4.1.227). Catalysed by UDP-N-acetylglucosamine--N-acetylmuramyl-(pentapeptide) pyrophosphoryl-undecaprenol N-acetylglucosamine transferase: ACP90_09290.
  UDP-glucose <=> D-Glucose 1-phosphate. UDP-glucose + H2O <=> UMP + D-Glucose 1-phosphate (R00287, EC 3.6.1.9). Catalysed by nucleoside triphosphate diphosphatase: ACP90_14470.
  Sucrose <=> D-Glucose + D-Fructose. Sucrose + H2O <=> D-Fructose + D-Glucose (R00801, EC 3.2.1.20, 3.2.1.26). Catalysed by alpha-glucosidase: ACP90_03865, ACP90_23870; beta-fructofuranosidase: ACP90_19450.
  UDP-glucose <=> Cellulose. UDP-glucose + Cellulose <=> UDP + Cellulose (R02889, EC 2.4.1.12). Catalysed by cellulose synthase (UDP-forming): ACP90_06715.
  Cellobiose <=> D-Glucose. Cellobiose + H2O <=> 2 D-Glucose (R00306, EC 3.2.1.21). Catalysed by beta-glucosidase: ACP90_09440.
  Cellulose <=> Cellodextrin. Cellulose + H2O <=> Cellulose + Cellodextrin (R11307, EC 3.2.1.4). Catalysed by endoglucanase: ACP90_20875.
  Cellodextrin <=> Cellobiose. Cellodextrin + (n-2) H2O <=> (n-2) D-Glucose + Cellobiose (R02887, EC 3.2.1.21). Catalysed by beta-glucosidase: ACP90_09440.
  Cellodextrin <=> Cellobiose (R11308, EC 3.2.1.4). Catalysed by endoglucanase: ACP90_20875.
  beta-D-Glucoside <=> D-Glucose. beta-D-Glucoside + H2O <=> D-Glucose + ROH (R03527, EC 3.2.1.21). Catalysed by beta-glucosidase: ACP90_09440.
  D-Glucuronolactone <=> D-Glucarate. D-Glucuronolactone + NAD+ + 2 H2O <=> D-Glucarate + NADH + H+ (R02957, EC 1.2.1.3). Catalysed by aldehyde dehydrogenase (NAD+): ACP90_03620, ACP90_11100, ACP90_18640, ACP90_22070.
  2,5-Dioxopentanoate <=> 2-Oxoglutarate. 2,5-Dioxopentanoate + NAD+ + H2O <=> 2-Oxoglutarate + NADH + H+ (R11768, EC 1.2.1.-). Catalysed by alpha-ketoglutaric semialdehyde dehydrogenase: ACP90_03835.
  L-Lyxonate <=> 2-Dehydro-3-deoxy-L-arabinonate. L-Lyxonate <=> 2-Dehydro-3-deoxy-L-arabinonate + H2O (R12761, EC 4.2.1.176). Catalysed by L-lyxonate dehydratase: ACP90_11025.
  2-Dehydro-3-deoxy-L-arabinonate <=> 2,5-Dioxopentanoate. 2-Dehydro-3-deoxy-L-arabinonate <=> 2,5-Dioxopentanoate + H2O (R02278, EC 4.2.1.43). Catalysed by 2-keto-3-deoxy-L-arabinonate dehydratase: ACP90_11030.
  3-Dehydro-L-gulonate <=> 3-Dehydro-L-gulonate 6-phosphate. 3-Dehydro-L-gulonate + ATP <=> 3-Dehydro-L-gulonate 6-phosphate + ADP (R07127, EC 2.7.1.53). Catalysed by L-xylulokinase: ACP90_04130.
  L-Xylulose <=> L-Xylulose 5-phosphate. ATP + L-Xylulose <=> ADP + L-Xylulose 5-phosphate (R01901, EC 2.7.1.53). Catalysed by L-xylulokinase: ACP90_04130.
  L-Arabinonate <=> 2-Dehydro-3-deoxy-L-arabinonate. L-Arabinonate <=> 2-Dehydro-3-deoxy-L-arabinonate + H2O (R02522, EC 4.2.1.25). Catalysed by L-arabonate dehydrase: ACP90_20265.
  O-Succinyl-L-homoserine <=> 2-Oxobutanoate. O-Succinyl-L-homoserine + H2O <=> 2-Oxobutanoate + Succinate + Ammonia (R00999, EC 2.5.1.48). Catalysed by cystathionine gamma-synthase: ACP90_16370.
  O-Succinyl-L-homoserine <=> L-Homocysteine. O-Succinyl-L-homoserine + Hydrogen sulfide <=> L-Homocysteine + Succinate (R01288, EC 2.5.1.48). Catalysed by cystathionine gamma-synthase: ACP90_16370.
  Indole-3-acetaldehyde <=> Indole-3-acetate. Indole-3-acetaldehyde + NAD+ + H2O <=> Indole-3-acetate + NADH + H+ (R02678, EC 1.2.1.3). Catalysed by aldehyde dehydrogenase (NAD+): ACP90_03620, ACP90_11100, ACP90_18640, ACP90_22070.
  (Indol-3-yl)acetamide <=> 3-Indoleacetonitrile. (Indol-3-yl)acetamide <=> 3-Indoleacetonitrile + H2O (R04020, EC 4.2.1.84). Catalysed by nitrile hydratase subunit alpha: ACP90_19255; nitrile hydratase subunit beta: ACP90_19260.
  3-Indoleacetonitrile <=> Indole-3-acetate. 3-Indoleacetonitrile + 2 H2O <=> Indole-3-acetate + Ammonia (R03093, EC 3.5.5.1). Catalysed by nitrilase: ACP90_07520.
